One subsystem of Lactobacillus brevis DmCS_003 (Tjmoutinho/Lactobacillus), a genome-scale metabolic model of Levilactobacillus brevis: 6 reactions and 1 gene.
The model file names no subsystems; reactions are grouped by the subsystem or pathway that their identifiers have in BiGG, VMH, KEGG or MetaCyc, so a group may be only a fragment of its pathway.

- 4-Coumaroyl-CoA + Pelargonin <-> CoA + Pelargonidin 3-O-beta-D-glucoside 5-O-(6-coumaroyl-beta-D-glucoside) in the cytosol. hydroxycinnamoyl-CoA:anthocyanidin 3,5-diglucoside 5-O-glucoside-6'''-O-hydroxycinnamoyltransferase (EC 2.3.1.153), encoded by 1580__SBML_DOT2SBML_DOT__peg_._2306.
- Caffeoyl-CoA + Cyanin <-> CoA + Cyanidin 3-glucoside 5-caffeoylglucoside in the cytosol. hydroxycinnamoyl-CoA:anthocyanidin 3,5-diglucoside 5-O-glucoside-6'''-O-hydroxycinnamoyltransferase (EC 2.3.1.153), encoded by 1580__SBML_DOT2SBML_DOT__peg_._2306.
- Caffeoyl-CoA + Delphin <-> CoA + Delphinidin 3-glucoside 5-caffoyl-glucoside in the cytosol. hydroxycinnamoyl-CoA:anthocyanidin 3,5-diglucoside 5-O-glucoside-6'''-O-hydroxycinnamoyltransferase (EC 2.3.1.153), encoded by 1580__SBML_DOT2SBML_DOT__peg_._2306.
- 4-Coumaroyl-CoA + Delphin <-> CoA + Delphinidin 3-O-beta-D-glucoside 5-O-(6-coumaroyl-beta-D-glucoside) in the cytosol. hydroxycinnamoyl-CoA:anthocyanidin 3,5-diglucoside 5-O-glucoside-6'''-O-hydroxycinnamoyltransferase (EC 2.3.1.153), encoded by 1580__SBML_DOT2SBML_DOT__peg_._2306.
- Caffeoyl-CoA + Pelargonin <-> CoA + Pelargonidin 3-glucoside 5-caffeoylglucoside in the cytosol. hydroxycinnamoyl-CoA:anthocyanidin 3,5-diglucoside 5-O-glucoside-6'''-O-hydroxycinnamoyltransferase (EC 2.3.1.153), encoded by 1580__SBML_DOT2SBML_DOT__peg_._2306.
- 4-Coumaroyl-CoA + Cyanin <-> CoA + Cyanidin 3-O-beta-D-glucoside 5-O-(6-coumaroyl-beta-D-glucoside) in the cytosol. hydroxycinnamoyl-CoA:anthocyanidin 3,5-diglucoside 5-O-glucoside-6'''-O-hydroxycinnamoyltransferase (EC 2.3.1.153), encoded by 1580__SBML_DOT2SBML_DOT__peg_._2306.

Subsystem: Anthocyanin biosynthesis